# Cardiolipin Biosynthesis CL(16:1(9Z)/16:1(9Z)/20:4(8Z,11Z,14Z,17Z)/20:4(8Z,11Z,14Z,17Z)) (SMP0084006, PW085024)

Organism: Caenorhabditis elegans
Category: Metabolite Pathway / Metabolic

## Summary
Cardiolipin (CL) is an important component of the inner mitochondrial membrane where it constitutes about 20% of the total lipid composition. It is essential for the optimal function of numerous enzymes that are involved in mitochondrial energy metabolism (Wikipedia). Cardiolipin biosynthesis occurs mainly in the mitochondria, but there also exists an alternative synthesis route for CDP-diacylglycerol that takes place in the endoplasmic reticulum. This second route may supplement this pathway. All membrane-localized enzymes are coloured dark green in the image. First, dihydroxyacetone phosphate (or glycerone phosphate) from glycolysis is used by the cytosolic enzyme glycerol-3-phosphate dehydrogenase [NAD(+)] to synthesize sn-glycerol 3-phosphate. Second, the mitochondrial outer membrane enzyme glycerol-3-phosphate acyltransferase esterifies an acyl-group to the sn-1 position of sn-glycerol 3-phosphate to form 1-acyl-sn-glycerol 3-phosphate (lysophosphatidic acid or LPA). Third, the enzyme 1-acyl-sn-glycerol-3-phosphate acyltransferase converts LPA into phosphatidic acid (PA or 1,2-diacyl-sn-glycerol 3-phosphate) by esterifying an acyl-group to the sn-2 position of the glycerol backbone. PA is then transferred to the inner mitochondrial membrane to continue cardiolipin synthesis. Fourth, magnesium-dependent phosphatidate cytidylyltransferase catalyzes the conversion of PA into CDP-diacylglycerol. Fifth, CDP-diacylglycerol--glycerol-3-phosphate 3-phosphatidyltransferase synthesizes phosphatidylglycerophosphate (PGP). Sixth, phosphatidylglycerophosphatase and protein-tyrosine phosphatase dephosphorylates PGP to form phosphatidylglycerol (PG). Last, cardiolipin synthase catalyzes the synthesis of cardiolipin by transferring a phosphatidyl group from a second CDP-diacylglycerol to PG.

## Steps
1. NADH + Dihydroxyacetone phosphate + Hydrogen Ion => NAD + Glycerol 3-phosphate; catalysed by Glycerol-3-phosphate dehydrogenase [NAD(+)], cytoplasmic (gpdh-2)
2. Palmitoleyl-CoA + Glycerol 3-phosphate => Coenzyme A + LPA(16:1(9Z)/0:0); catalysed by Probable glycerol-3-phosphate acyltransferase, mitochondrial (acl-6)
3. LPA(16:1(9Z)/0:0) + Palmitoleyl-CoA => Coenzyme A + PA(16:1(9Z)/16:1(9Z)); catalysed by Putative 1-acyl-sn-glycerol-3-phosphate acyltransferase acl-1 (acl-1)
4. Transport: PA(16:1(9Z)/16:1(9Z)) [Mitochondrial Outer Membrane] => PA(16:1(9Z)/16:1(9Z)) [Mitochondrial Inner Membrane]
5. Cytidine triphosphate + PA(16:1(9Z)/16:1(9Z)) => CDP-DG(16:1(9Z)/16:1(9Z)) + Pyrophosphate; catalysed by Phosphatidate cytidylyltransferase (cdgs-1); EC 2.7.7.41
6. CDP-DG(16:1(9Z)/16:1(9Z)) + Glycerol 3-phosphate => Cytidine monophosphate + PGP(16:1(9Z)/16:1(9Z)); catalysed by CDP-diacylglycerol--glycerol-3-phosphate 3-phosphatidyltransferase (pgs-1); EC 2.7.8.5
7. PGP(16:1(9Z)/16:1(9Z)) + Water => PG(16:1(9Z)/16:1(9Z)) + Phosphate; catalysed by Uncharacterized protein (F13D11.3)
8. PG(16:1(9Z)/16:1(9Z)) + CDP-DG(20:4(8Z,11Z,14Z,17Z)/20:4(8Z,11Z,14Z,17Z)) => Cytidine monophosphate + CL(16:1(9Z)/16:1(9Z)/20:4(8Z,11Z,14Z,17Z)/20:4(8Z,11Z,14Z,17Z)); catalysed by Probable cardiolipin synthase (CMP-forming) (crls-1)

## Linked pathways
Glycolysis via Dihydroxyacetone phosphate

## Proteins
Probable glycerol-3-phosphate dehydrogenase 2 (gpdh-2, P34517); Probable cardiolipin synthase (CMP-forming) (crls-1, O01916); Uncharacterized protein (F13D11.3, Q19388); CDP-diacylglycerol--glycerol-3-phosphate 3-phosphatidyltransferase (pgs-1, Q9BL79); Phosphatidate cytidylyltransferase (cdgs-1, P53439); Putative 1-acyl-sn-glycerol-3-phosphate acyltransferase acl-1 (acl-1, Q93841); Probable glycerol-3-phosphate acyltransferase, mitochondrial (acl-6, Q22949)

## Metabolites
CDP-DG(16:1(9Z)/16:1(9Z)); CDP-DG(20:4(8Z,11Z,14Z,17Z)/20:4(8Z,11Z,14Z,17Z)); CL(16:1(9Z)/16:1(9Z)/20:4(8Z,11Z,14Z,17Z)/20:4(8Z,11Z,14Z,17Z)); Coenzyme A; Cytidine monophosphate; Cytidine triphosphate; Dihydroxyacetone phosphate; Glycerol 3-phosphate; Hydrogen Ion; LPA(16:1(9Z)/0:0); NAD; NADH; PA(16:1(9Z)/16:1(9Z)); PG(16:1(9Z)/16:1(9Z)); PGP(16:1(9Z)/16:1(9Z)); Palmitoleyl-CoA; Phosphate; Pyrophosphate; Water

## References
PMID 22409430, PMID 28978773, PMID 26121959, PMID 7906398, PMID 9851916, PMID 24449268